Biosynthesis of nucleotide sugars - Aquabacterium olei
KEGG pathway aon01250
Organism: Aquabacterium olei (Prokaryotes > Bacteria > Betaproteobacteria > Aquabacterium)
The steps and any description are KEGG's general ones. This genome's genes are matched to them by orthology.
Class: Pathway map

UDP-MurNAc biosynthesis, Fru-6P => UDP-MurNAc (module M00995, complete in this genome)
(1) D-Fructose 6-phosphate => D-Glucosamine 6-phosphate. L-Glutamine + D-Fructose 6-phosphate <=> L-Glutamate + D-Glucosamine 6-phosphate (R00768, EC 2.6.1.16). Catalysed by glutamine---fructose-6-phosphate transaminase (isomerizing): glmS (DEH84_02590).
(2) D-Glucosamine 6-phosphate => alpha-D-Glucosamine 1-phosphate. alpha-D-Glucosamine 1-phosphate <=> D-Glucosamine 6-phosphate (R02060, EC 5.4.2.10). Catalysed by phosphoglucosamine mutase: DEH84_09415.
(3) alpha-D-Glucosamine 1-phosphate => N-Acetyl-alpha-D-glucosamine 1-phosphate. Acetyl-CoA + alpha-D-Glucosamine 1-phosphate <=> CoA + N-Acetyl-alpha-D-glucosamine 1-phosphate (R05332, EC 2.3.1.157). Catalysed by bifunctional UDP-N-acetylglucosamine pyrophosphorylase / glucosamine-1-phosphate N-acetyltransferase: glmU (DEH84_02575).
(4) N-Acetyl-alpha-D-glucosamine 1-phosphate => UDP-N-acetyl-alpha-D-glucosamine. UTP + N-Acetyl-alpha-D-glucosamine 1-phosphate <=> Diphosphate + UDP-N-acetyl-alpha-D-glucosamine (R00416, EC 2.7.7.23). Catalysed by bifunctional UDP-N-acetylglucosamine pyrophosphorylase / glucosamine-1-phosphate N-acetyltransferase: glmU.
(5) UDP-N-acetyl-alpha-D-glucosamine => UDP-N-acetyl-3-(1-carboxyvinyl)-D-glucosamine. Phosphoenolpyruvate + UDP-N-acetyl-alpha-D-glucosamine <=> UDP-N-acetyl-3-(1-carboxyvinyl)-D-glucosamine + Orthophosphate (R00660, EC 2.5.1.7). Catalysed by UDP-N-acetylglucosamine 1-carboxyvinyltransferase: murA (DEH84_05240).
(6) UDP-N-acetyl-3-(1-carboxyvinyl)-D-glucosamine => UDP-N-acetylmuramate. UDP-N-acetylmuramate + NAD+ <=> UDP-N-acetyl-3-(1-carboxyvinyl)-D-glucosamine + NADH + H+ (R03191, EC 1.3.1.98). Catalysed by UDP-N-acetylmuramate dehydrogenase: DEH84_13200. Alternatively: UDP-N-acetylmuramate + NADP+ <=> UDP-N-acetyl-3-(1-carboxyvinyl)-D-glucosamine + NADPH + H+ (R03192, EC 1.3.1.98). Catalysed by UDP-N-acetylmuramate dehydrogenase: DEH84_13200.

CMP-KDO biosynthesis, ribulose-5P => CMP-KDO (module M00063, complete in this genome)
(1) D-Ribulose 5-phosphate => D-Arabinose 5-phosphate. D-Arabinose 5-phosphate <=> D-Ribulose 5-phosphate (R01530, EC 5.3.1.13). Catalysed by arabinose-5-phosphate isomerase: DEH84_17335.
(2) D-Arabinose 5-phosphate => 3-Deoxy-D-manno-octulosonate 8-phosphate. 3-Deoxy-D-manno-octulosonate 8-phosphate + Orthophosphate <=> Phosphoenolpyruvate + D-Arabinose 5-phosphate + H2O (R03254, EC 2.5.1.55). Catalysed by 2-dehydro-3-deoxyphosphooctonate aldolase (KDO 8-P synthase): DEH84_09775.
(3) 3-Deoxy-D-manno-octulosonate 8-phosphate => 3-Deoxy-D-manno-octulosonate. 3-Deoxy-D-manno-octulosonate 8-phosphate + H2O <=> 3-Deoxy-D-manno-octulosonate + Orthophosphate (R03350, EC 3.1.3.45). Catalysed by 3-deoxy-D-manno-octulosonate 8-phosphate phosphatase (KDO 8-P phosphatase): DEH84_17330.
(4) 3-Deoxy-D-manno-octulosonate => CMP-3-deoxy-D-manno-octulosonate. CTP + 3-Deoxy-D-manno-octulosonate <=> Diphosphate + CMP-3-deoxy-D-manno-octulosonate (R03351, EC 2.7.7.38). Catalysed by 3-deoxy-manno-octulosonate cytidylyltransferase (CMP-KDO synthetase): DEH84_08900.

dTDP-L-Rha biosynthesis, Glc-1P => dTDP-L-Rha (module M00793, complete in this genome)
(1) D-Glucose 1-phosphate => dTDP-glucose. dTTP + D-Glucose 1-phosphate <=> Diphosphate + dTDP-glucose (R02328, EC 2.7.7.24). Catalysed by glucose-1-phosphate thymidylyltransferase: rfbA (DEH84_14300), rfbA (DEH84_14410).
(2) dTDP-glucose => dTDP-4-oxo-6-deoxy-D-glucose. dTDP-glucose <=> dTDP-4-oxo-6-deoxy-D-glucose + H2O (R06513, EC 4.2.1.46). Catalysed by dTDP-glucose 4,6-dehydratase: rfbB (DEH84_14290), rfbB (DEH84_14400).
(3) dTDP-4-oxo-6-deoxy-D-glucose <=> dTDP-4-dehydro-beta-L-rhamnose (R06514, EC 5.1.3.13). Catalysed by dTDP-4-dehydrorhamnose 3,5-epimerase: rfbC (DEH84_14305), rfbC (DEH84_14415).
(4) dTDP-4-dehydro-beta-L-rhamnose => dTDP-L-rhamnose. dTDP-L-rhamnose + NADP+ <=> dTDP-4-dehydro-beta-L-rhamnose + NADPH + H+ (R02777, EC 1.1.1.133). Catalysed by dTDP-4-dehydrorhamnose reductase: DEH84_14295, DEH84_14405.

GDP-DDmanHep biosynthesis, sedoheptulose-7P => GDP-DDmanHep (module M01028, complete in this genome)
(1) Sedoheptulose 7-phosphate <=> D-glycero-alpha-D-manno-Heptose 7-phosphate (R09769, EC 5.3.1.28). Catalysed by D-sedoheptulose 7-phosphate isomerase: DEH84_03880, DEH84_15235, DEH84_17465.
(2) D-glycero-alpha-D-manno-Heptose 7-phosphate => D-glycero-alpha-D-manno-Heptose 1,7-bisphosphate. D-glycero-alpha-D-manno-Heptose 7-phosphate + ATP <=> D-glycero-alpha-D-manno-Heptose 1,7-bisphosphate + ADP (R09770, EC 2.7.1.168). Catalysed by D-glycero-alpha-D-manno-heptose-7-phosphate kinase: DEH84_17460.
(3) D-glycero-alpha-D-manno-Heptose 1,7-bisphosphate => D-glycero-alpha-D-manno-Heptose 1-phosphate. D-glycero-alpha-D-manno-Heptose 1,7-bisphosphate + H2O <=> D-glycero-alpha-D-manno-Heptose 1-phosphate + Orthophosphate (R09771, EC 3.1.3.83). Catalysed by D-glycero-D-manno-heptose 1,7-bisphosphate phosphatase: DEH84_03645, DEH84_07605, DEH84_17475.
(4) D-glycero-alpha-D-manno-Heptose 1-phosphate => GDP-D-glycero-alpha-D-manno-heptose. D-glycero-alpha-D-manno-Heptose 1-phosphate + GTP <=> GDP-D-glycero-alpha-D-manno-heptose + Diphosphate (R09772, EC 2.7.7.71). Catalysed by D-glycero-alpha-D-manno-heptose 1-phosphate guanylyltransferase: DEH84_17470.

UDP-MurNAc biosynthesis, anhMurNAc => UDP-MurNAc (module M00996, complete in this genome)
(1) 1,6-Anhydro-N-acetyl-beta-muramate => N-Acetylmuramic acid 6-phosphate. ATP + 1,6-Anhydro-N-acetyl-beta-muramate + H2O <=> ADP + N-Acetylmuramic acid 6-phosphate (R12755, EC 2.7.1.170). Catalysed by anhydro-N-acetylmuramic acid kinase: DEH84_03165.
(2) N-Acetylmuramic acid 6-phosphate => N-Acetylmuramate. N-Acetylmuramic acid 6-phosphate + H2O <=> N-Acetylmuramate + Orthophosphate (R11785, EC 3.1.3.105). Catalysed by N-acetyl-D-muramate 6-phosphate phosphatase: gph (DEH84_12425).
(3) N-Acetylmuramate => N-Acetylmuramic acid alpha-1-phosphate. N-Acetylmuramate + ATP <=> N-Acetylmuramic acid alpha-1-phosphate + ADP (R11024, EC 2.7.1.221). Catalysed by N-acetylmuramate 1-kinase: DEH84_15350.
(4) N-Acetylmuramic acid alpha-1-phosphate => UDP-N-acetylmuramate. N-Acetylmuramic acid alpha-1-phosphate + UTP <=> UDP-N-acetylmuramate + Diphosphate (R11025, EC 2.7.7.99). Catalysed by N-acetyl-alpha-D-muramate 1-phosphate uridylyltransferase: DEH84_02975.

GDP-Man biosynthesis, Fru-6P => GDP-Man (module M01000, complete in this genome)
(1) D-Fructose 6-phosphate <=> D-Mannose 6-phosphate. D-Mannose 6-phosphate <=> D-Fructose 6-phosphate (R00772, EC 5.3.1.8). Catalysed by mannose-1-phosphate guanylyltransferase / mannose-6-phosphate isomerase: DEH84_12430.
(2) D-Mannose 6-phosphate <=> D-Mannose 1-phosphate (R01818, EC 5.4.2.8). Catalysed by phosphomannomutase: DEH84_12115.
(3) D-Mannose 1-phosphate => GDP-mannose. GTP + D-Mannose 1-phosphate <=> Diphosphate + GDP-mannose (R00885, EC 2.7.7.13). Catalysed by mannose-1-phosphate guanylyltransferase: DEH84_14320, DEH84_14500; mannose-1-phosphate guanylyltransferase / mannose-6-phosphate isomerase: DEH84_12430.

GDP-L-Fuc biosynthesis, GDP-Man => GDP-L-Fuc (module M01016, complete in this genome)
(1) GDP-mannose => GDP-4-dehydro-6-deoxy-D-mannose. GDP-mannose <=> GDP-4-dehydro-6-deoxy-D-mannose + H2O (R00888, EC 4.2.1.47). Catalysed by GDPmannose 4,6-dehydratase: gmd (DEH84_14135), gmd (DEH84_14175).
(2) GDP-4-dehydro-6-deoxy-D-mannose => GDP-L-fucose. GDP-L-fucose + NADP+ <=> GDP-4-dehydro-6-deoxy-D-mannose + NADPH + H+ (R05692, EC 1.1.1.271). Catalysed by GDP-L-fucose synthase: DEH84_14160.

UDP-GlcA/GalA biosynthesis, UDP-Glc => UDP-GlcA => UDP-GalA (module M00999, complete in this genome)
(1) UDP-glucose => UDP-glucuronate. UDP-glucose + H2O + 2 NAD+ <=> UDP-glucuronate + 2 NADH + 2 H+ (R00286, EC 1.1.1.22). Catalysed by UDPglucose 6-dehydrogenase: DEH84_17170.
(2) UDP-glucuronate <=> UDP-D-galacturonate (R01385, EC 5.1.3.6). Catalysed by UDP-glucuronate 4-epimerase: DEH84_14315.

UDP-Galf biosynthesis, UDP-Glc => UDP-Galf (module M01004, complete in this genome)
(1) UDP-glucose <=> UDP-alpha-D-galactose (R00291, EC 5.1.3.2). Catalysed by UDP-glucose 4-epimerase: galE (DEH84_12435).
(2) UDP-alpha-D-galactose <=> UDP-alpha-D-galactofuranose (R00505, EC 5.4.99.9). Catalysed by UDP-galactopyranose mutase: glf (DEH84_13760).

ADP-LDmanHep biosynthesis, sedoheptulose-7P => ADP-LDmanHep (module M00064, partly present)
(1) Sedoheptulose 7-phosphate <=> D-glycero-beta-D-manno-Heptose 7-phosphate (R05645, EC 5.3.1.28). Catalysed by D-sedoheptulose 7-phosphate isomerase: DEH84_03880, DEH84_15235, DEH84_17465.
(2) D-glycero-beta-D-manno-Heptose 7-phosphate => D-glycero-beta-D-manno-Heptose 1,7-bisphosphate. ATP + D-glycero-beta-D-manno-Heptose 7-phosphate <=> ADP + D-glycero-beta-D-manno-Heptose 1,7-bisphosphate (R05646, EC 2.7.1.167). Catalysed by D-glycero-beta-D-manno-heptose-7-phosphate kinase: rfaE1 (DEH84_03865).
(3) D-glycero-beta-D-manno-Heptose 1,7-bisphosphate => D-glycero-beta-D-manno-Heptose 1-phosphate. D-glycero-beta-D-manno-Heptose 1,7-bisphosphate + H2O <=> D-glycero-beta-D-manno-Heptose 1-phosphate + Orthophosphate (R05647, EC 3.1.3.82). Catalysed by D-glycero-D-manno-heptose 1,7-bisphosphate phosphatase: DEH84_03645, DEH84_07605, DEH84_17475.
(4) D-glycero-beta-D-manno-Heptose 1-phosphate => ADP-D-glycero-beta-D-manno-heptose. ATP + D-glycero-beta-D-manno-Heptose 1-phosphate <=> Diphosphate + ADP-D-glycero-beta-D-manno-heptose (R05644, EC 2.7.7.70). Catalysed by D-glycero-beta-D-manno-heptose 1-phosphate adenylyltransferase: DEH84_03870.
(5) ADP-D-glycero-beta-D-manno-heptose => ADP-L-glycero-beta-D-manno-heptose. Reaction R05176. No gene is listed for this step.

Further reactions
  CDP-4-dehydro-6-deoxy-D-glucose => CDP-4-dehydro-3,6-dideoxy-D-glucose. CDP-4-dehydro-3,6-dideoxy-D-glucose + NAD+ + H2O <=> CDP-4-dehydro-6-deoxy-D-glucose + NADH + H+ (R03391, EC 1.17.1.1). Catalysed by CDP-4-dehydro-6-deoxyglucose reductase, E3: DEH84_04320.
  CDP-4-dehydro-6-deoxy-D-glucose => CDP-4-dehydro-3,6-dideoxy-D-glucose. CDP-4-dehydro-3,6-dideoxy-D-glucose + NADP+ + H2O <=> CDP-4-dehydro-6-deoxy-D-glucose + NADPH + H+ (R03392, EC 1.17.1.1). Catalysed by CDP-4-dehydro-6-deoxyglucose reductase, E3: DEH84_04320.
  alpha-D-Glucose => alpha-D-Glucose 6-phosphate. ATP + alpha-D-Glucose <=> ADP + alpha-D-Glucose 6-phosphate (R01786, EC 2.7.1.2). Catalysed by glucokinase: DEH84_11860, DEH84_11885.
  alpha-D-Glucose 6-phosphate <=> D-Fructose 6-phosphate (R13199, EC 5.3.1.9). Catalysed by glucose-6-phosphate isomerase: DEH84_03455.
  UDP-L-arabinose <=> UDP-L-arabinofuranose (R09009, EC 5.4.99.9). Catalysed by UDP-galactopyranose mutase: glf.
  N-Acetyl-D-glucosamine => N-Acetyl-alpha-D-glucosamine 1-phosphate. N-Acetyl-D-glucosamine + ATP <=> N-Acetyl-alpha-D-glucosamine 1-phosphate + ADP (R08968, EC 2.7.1.162, 2.7.1.-). Catalysed by N-acetylmuramate 1-kinase: DEH84_15350.
  D-Fructose => D-Fructose 6-phosphate. ATP + D-Fructose <=> ADP + D-Fructose 6-phosphate (R00760, EC 2.7.1.4). Catalysed by fructokinase: DEH84_07970.

Modules complete in this genome
  CMP-KDO biosynthesis, ribulose-5P => CMP-KDO (M00063)
  dTDP-L-Rha biosynthesis, Glc-1P => dTDP-L-Rha (M00793)
  UDP-GlcNAc biosynthesis, prokaryotes, Fru-6P => UDP-GlcNAc (M00909)
  UDP-MurNAc biosynthesis, Fru-6P => UDP-MurNAc (M00995)
  GDP-L-Fuc biosynthesis, GDP-Man => GDP-L-Fuc (M01016)
  GDP-DDmanHep biosynthesis, sedoheptulose-7P => GDP-DDmanHep (M01028)
  UDP-GlcA/GalA biosynthesis, UDP-Glc => UDP-GlcA => UDP-GalA (M00999)
  UDP-MurNAc biosynthesis, anhMurNAc => UDP-MurNAc (M00996)
  UDP-Galf biosynthesis, UDP-Glc => UDP-Galf (M01004)
  GDP-Man biosynthesis, Fru-6P => GDP-Man (M01000)
